One subsystem of Lactobacillus salivarius JCM1046 (Tjmoutinho/Lactobacillus), a genome-scale metabolic model of Ligilactobacillus salivarius: 10 reactions and 12 genes.
The model file names no subsystems; reactions are grouped by the subsystem or pathway that their identifiers have in BiGG, VMH, KEGG or MetaCyc, so a group may be only a fragment of its pathway.

1. D-sorbitol-6-phosphate:NAD 2-oxidoreductase, EC 1.1.1.140
   NAD + Sorbitol 6-phosphate <-> NADH + H+ + D-fructose-6-phosphate  (cytosol)
   Genes: 1624_._19_._peg_._1940 or 1624_._19_._peg_._1940

2. ATP:6-deoxy-L-galactose 1-phosphotransferase, EC 2.7.1.52
   ATP + L-Fucose <-> ADP + H+ + L-Fucose 1-phosphate  (cytosol)
   Genes: 1624_._19_._peg_._198

3. ATP:D-fructose 1-phosphotransferase, EC 2.7.1.3
   ATP + D-Fructose <-> ADP + H+ + D-fructose-1-phosphate  (cytosol)
   Genes: 1624_._19_._peg_._1582

4. ATP:D-fructose-1-phosphate 6-phosphotransferase, EC 2.7.1.56
   ATP + D-fructose-1-phosphate <-> ADP + H+ + D-fructose-1,6-bisphosphate  (cytosol)
   Genes: 1624_._19_._peg_._198 or 1624_._19_._peg_._368

5. D-Fructose 1-phosphate D-glyceraldehyde-3-phosphate-lyase, EC 4.1.2.13
   D-fructose-1-phosphate <-> Glycerone-phosphate + D-Glyceraldehyde  (cytosol)
   Genes: 1624_._19_._peg_._398

6. L-Rhamnulose-1-phosphate lactaldehyde-lyase, EC 4.1.2.19
   L-Rhamnulose 1-phosphate <-> Glycerone-phosphate + L-Lactaldehyde  (cytosol)
   Genes: 1624_._19_._peg_._1833 or (1624_._19_._peg_._1539 or 1624_._19_._peg_._2007)

7. ATP:D-glyceraldehyde 3-phosphotransferase, EC 2.7.1.28
   ATP + D-Glyceraldehyde <-> ADP + H+ + Glyceraldehyde3-phosphate  (cytosol)
   Genes: 1624_._19_._peg_._1744

8. L-Rhamnose ketol-isomerase, EC 5.3.1.14
   L-Rhamnose <-> L-Rhamnulose  (cytosol)
   Genes: 1624_._19_._peg_._1832 or 1624_._19_._peg_._1832

9. ATP:L-rhamnulose 1-phosphotransferase, EC 2.7.1.5
   ATP + L-Rhamnulose <-> ADP + H+ + L-Rhamnulose 1-phosphate  (cytosol)
   Genes: 1624_._19_._peg_._1830

10. D-Mannose 6-phosphate 1,6-phosphomutase, EC 5.4.2.8
   D-mannose-6-phosphate <-> D-Mannose1-phosphate  (cytosol)
   Genes: 1624_._19_._peg_._1149

Genes: 1624_._19_._peg_._1744, 1624_._19_._peg_._198, 1624_._19_._peg_._368, 1624_._19_._peg_._1830, 1624_._19_._peg_._1940, 1624_._19_._peg_._1582, 1624_._19_._peg_._398, 1624_._19_._peg_._1832, 1624_._19_._peg_._1833, 1624_._19_._peg_._1539, 1624_._19_._peg_._2007, 1624_._19_._peg_._1149

Subsystem: Fructose and mannose metabolism